EMBL GEMs Mogibacterium timidum ATCC 33093: Fatty Acid Metabolism
Organism: Mogibacterium timidum ATCC 33093
6 reactions.
The model file names no subsystems; reactions are grouped by the subsystem or pathway that their identifiers have in BiGG, VMH, KEGG or MetaCyc, so a group may be only a fragment of its pathway.

1. Fatty acid oxidation (tetradecanoate)
   ATP + 7 Coenzyme A + 6 Flavin adenine dinucleotide oxidized + 6 H2O + 6 Nicotinamide adenine dinucleotide + Tetradecanoate (n-C14:0) => 7 Acetyl-CoA + AMP + 6 Flavin adenine dinucleotide reduced + 6 H+ + 6 Nicotinamide adenine dinucleotide - reduced + Diphosphate  (cytosol)

2. Fatty acid synthase  n C120, EC 2.3.1.85
   Decanoate (n-C10:0) + 3 H+ + Malonyl-CoA + 2 Nicotinamide adenine dinucleotide phosphate - reduced => CO2 + Coenzyme A + Dodecanoate (n-C12:0) + H2O + 2 Nicotinamide adenine dinucleotide phosphate  (cytosol)

3. Fatty acid synthase  n C160, EC 2.3.1.85
   3 H+ + Malonyl-CoA + 2 Nicotinamide adenine dinucleotide phosphate - reduced + Tetradecanoate (n-C14:0) => CO2 + Coenzyme A + H2O + Hexadecanoate (n-C16:0) + 2 Nicotinamide adenine dinucleotide phosphate  (cytosol)

4. Fatty acid synthase  n C180, EC 2.3.1.85
   3 H+ + Hexadecanoate (n-C16:0) + Malonyl-CoA + 2 Nicotinamide adenine dinucleotide phosphate - reduced => CO2 + Coenzyme A + H2O + 2 Nicotinamide adenine dinucleotide phosphate + Octadecanoate (n-C18:0)  (cytosol)

5. PLIPA1E160, EC 3.1.1.32
   H2O + Phosphatidylethanolamine (dihexadecanoyl, n-C16:0) => 2-Acyl-sn-glycero-3-phosphoethanolamine (n-C16:0) + H+ + Hexadecanoate (n-C16:0)  (cytosol)

6. PLIPA1E180, EC 3.1.1.32
   H2O + Phosphatidylethanolamine (dioctadecanoyl, n-C18:0) => 2-Acyl-sn-glycero-3-phosphoethanolamine (n-C18:0) + H+ + Octadecanoate (n-C18:0)  (cytosol)